EMBL GEMs Anaerococcus obesiensis ph10: Cell Envelope Biosynthesis
Organism: Anaerococcus obesiensis ph10
38 reactions and 18 genes.
The model file names no subsystems; reactions are grouped by the subsystem or pathway that their identifiers have in BiGG, VMH, KEGG or MetaCyc, so a group may be only a fragment of its pathway.

1. Acyl-[acyl-carrier-protein] synthetase  (n-C16:0) (AACPS3), EC 6.2.1.20
   Acyl carrier protein + ATP + Hexadecanoate (n-C16:0) -> AMP + Palmitoyl-ACP (n-C16:0ACP) + Diphosphate  (cytosol)

2. Acyl-[acyl-carrier-protein] synthetase  (n-C18:0) (AACPS6), EC 6.2.1.20
   Acyl carrier protein + ATP + Octadecanoate (n-C18:0) -> AMP + Octadecanoyl-ACP (n-C18:0ACP) + Diphosphate  (cytosol)

3. Acyl-[acyl-carrier-protein] synthetase  (n-C12:0) (AACPS7), EC 6.2.1.
   Acyl carrier protein + ATP + Dodecanoate (n-C12:0) -> AMP + Dodecanoyl-ACP (n-C12:0ACP) + Diphosphate  (cytosol)

4. D-alanine-D-alanine ligase (reversible) (ALAALAr), EC 6.3.2.4
   2 D-Alanine + ATP <-> ADP + D-Alanyl-D-alanine + H+ + Phosphate  (cytosol)
   Genes: WP_019118493.1

5. UDP-N-acetylmuramoyl-L-alanyl-D-glutamyl-meso-2,6-diaminopimeloyl-D-alanyl-D-alanine synthetase (UGMDDS), EC 6.3.2.10
   D-Alanyl-D-alanine + ATP + UDP-N-acetylmuramoyl-L-alanyl-D-gamma-glutamyl-meso-2,6-diaminopimelate -> ADP + H+ + Phosphate + UDP-N-acetylmuramoyl-L-alanyl-D-glutamyl-meso-2,6-diaminopimeloyl-D-alanyl-D-alanine  (cytosol)
   Genes: WP_019118494.1

6. Phospho-N-acetylmuramoyl-pentapeptide-transferase (meso-2,6-diaminopimelate) (PAPPT3), EC 2.7.8.13
   Undecaprenyl phosphate + UDP-N-acetylmuramoyl-L-alanyl-D-glutamyl-meso-2,6-diaminopimeloyl-D-alanyl-D-alanine -> Undecaprenyl-diphospho-N-acetylmuramoyl-L-alanyl-D-glutamyl-meso-2,6-diaminopimeloyl-D-alanyl-D-alanine + UMP  (cytosol)
   Genes: WP_019117468.1

7. UDP-N-acetylglucosamine-N-acetylmuramyl-(pentapeptide)pyrophosphoryl-undecaprenol N-acetylglucosamine transferase (UAGPT3), EC 2.4.1.227
   UDP-N-acetyl-D-glucosamine + Undecaprenyl-diphospho-N-acetylmuramoyl-L-alanyl-D-glutamyl-meso-2,6-diaminopimeloyl-D-alanyl-D-alanine -> H+ + Undecaprenyl-diphospho-N-acetylmuramoyl-(N-acetylglucosamine)-L-ala-D-glu-meso-2,6-diaminopimeloyl-D-ala-D-ala + UDP  (cytosol)

8. Ethanolamine ammonia-lyase (ETHAAL), EC 4.3.1.7
   Ethanolamine -> Acetaldehyde + Ammonium  (cytosol)

9. Fatty-acid-CoA thioesterase (decanoate) (FACOAE100), EC 3.1.2.2
   Decanoyl-CoA (n-C10:0CoA) + H2O -> CoA + Decanoate (n-C10:0) + H+  (cytosol)

10. Acyl-[acyl-carrier-protein] synthetase  (n-C10:0) (AACPS8), EC 6.2.1.20
   Acyl carrier protein + ATP + Decanoate (n-C10:0) -> AMP + Decanoyl-ACP (n-C10:0ACP) + Diphosphate  (cytosol)

11. Fatty-acid-CoA thioesterase (tetradecanoate) (FACOAE140), EC 3.1.2.2
   H2O + Tetradecanoyl-CoA (n-C14:0CoA) -> CoA + H+ + Tetradecanoate (n-C14:0)  (cytosol)

12. Acyl-[acyl-carrier-protein] synthetase (n-C14:0) (AACPS1), EC 6.2.1.20
   Acyl carrier protein + ATP + Tetradecanoate (n-C14:0) -> AMP + Myristoyl-ACP (n-C14:0ACP) + Diphosphate  (cytosol)

13. Fatty-acid-CoA thioesterase (octadecenoate) (FACOAE181)
   H2O + Octadecenoyl-CoA (n-C18:1CoA) -> CoA + H+ + Octadecenoate (n-C18:1)  (cytosol)

14. Acyl-[acyl-carrier-protein] synthetase  (n-C18:1) (AACPS5)
   Acyl carrier protein + ATP + Octadecenoate (n-C18:1) -> AMP + Cis-octadec-11-enoyl-[acyl-carrier protein] (n-C18:1) + Diphosphate  (cytosol)

15. Fatty-acid-CoA ligase (tetradecenoate transport via vectoral Co-A coupling) (FACOAL141t2pp)
   ATP [cytosol] + CoA [cytosol] + H+ [periplasm] + Tetradecenoate (n-C14:1) [periplasm] -> AMP [cytosol] + H+ [cytosol] + Diphosphate [cytosol] + Tetradecenoyl-CoA (n-C14:1CoA) [cytosol]

16. Fatty-acid-CoA thioesterase (tetradecenoate) (FACOAE141)
   H2O + Tetradecenoyl-CoA (n-C14:1CoA) -> CoA + H+ + Tetradecenoate (n-C14:1)  (cytosol)

17. Acyl-[acyl-carrier-protein] synthetase  (n-C14:1) (AACPS2), EC 6.2.1.20
   Acyl carrier protein + ATP + Tetradecenoate (n-C14:1) -> AMP + Diphosphate + Cis-tetradec-7-enoyl-[acyl-carrier protein] (n-C14:1)  (cytosol)

18. Fatty-acid-CoA ligase (hexadecenoate transport via vectoral Co-A coupling) (FACOAL161t2pp)
   ATP [cytosol] + CoA [cytosol] + H+ [periplasm] + Hexadecenoate (n-C16:1) [periplasm] -> AMP [cytosol] + H+ [cytosol] + Hexadecenoyl-CoA (n-C16:1CoA) [cytosol] + Diphosphate [cytosol]

19. Glucosamine-1-phosphate N-acetyltransferase (G1PACT), EC 2.3.1.157
   Acetyl-CoA + D-Glucosamine 1-phosphate -> N-Acetyl-D-glucosamine 1-phosphate + CoA + H+  (cytosol)
   Genes: WP_019117652.1

20. UDP-N-acetylglucosamine diphosphorylase (UAGDP), EC 2.7.7.23
   N-Acetyl-D-glucosamine 1-phosphate + H+ + UTP -> Diphosphate + UDP-N-acetyl-D-glucosamine  (cytosol)
   Genes: WP_019117652.1

21. UDP-N-acetylglucosamine 1-carboxyvinyltransferase (UAGCVT), EC 2.5.1.7
   Phosphoenolpyruvate + UDP-N-acetyl-D-glucosamine -> Phosphate + UDP-N-acetyl-3-O-(1-carboxyvinyl)-D-glucosamine  (cytosol)
   Genes: WP_019117497.1

22. UDP-N-acetylenolpyruvoylglucosamine reductase (UAPGR), EC 1.3.1.98
   H+ + NADPH + UDP-N-acetyl-3-O-(1-carboxyvinyl)-D-glucosamine -> NADP+ + UDP-N-acetylmuramate  (cytosol)
   Genes: WP_019117965.1

23. UDP-N-acetylmuramoyl-L-alanine synthetase (UAMAS), EC 6.3.2.8
   L-Alanine + ATP + UDP-N-acetylmuramate -> ADP + H+ + Phosphate + UDP-N-acetylmuramoyl-L-alanine  (cytosol)
   Genes: WP_019117648.1

24. UDP-N-acetylmuramoyl-L-alanyl-D-glutamate synthetase (UAMAGS), EC 6.3.2.9
   ATP + D-Glutamate + UDP-N-acetylmuramoyl-L-alanine -> ADP + H+ + Phosphate + UDP-N-acetylmuramoyl-L-alanyl-D-glutamate  (cytosol)
   Genes: WP_019117469.1

25. UDP-N-acetylmuramoyl-L-alanyl-D-glutamyl-meso-2,6-diaminopimelate synthetase (UAAGDS), EC 6.3.2.13
   Meso-2,6-Diaminoheptanedioate + ATP + UDP-N-acetylmuramoyl-L-alanyl-D-glutamate -> ADP + H+ + Phosphate + UDP-N-acetylmuramoyl-L-alanyl-D-gamma-glutamyl-meso-2,6-diaminopimelate  (cytosol)
   Genes: WP_019117636.1 or WP_019118698.1

26. UTP-glucose-1-phosphate uridylyltransferase (irreversible) (GALUi), EC 2.7.7.9
   D-Glucose 1-phosphate + H+ + UTP -> Diphosphate + UDPglucose  (cytosol)

27. UDPglucose 6-dehydrogenase (UDPGD), EC 1.1.1.22
   H2O + 2 NAD+ + UDPglucose -> 3 H+ + 2 NADH + UDP-D-glucuronate  (cytosol)
   Genes: WP_019118732.1

28. Glutamine-fructose-6-phosphate transaminase (GF6PTA), EC 2.6.1.16
   D-Fructose 6-phosphate + L-Glutamine -> D-Glucosamine 6-phosphate + L-Glutamate  (cytosol)
   Genes: WP_019118278.1

29. Phosphoglucosamine mutase (PGAMT), EC 5.4.2.10
   D-Glucosamine 1-phosphate <-> D-Glucosamine 6-phosphate  (cytosol)
   Genes: WP_019117751.1

30. Glutamate racemase (GLUR), EC 5.1.1.3
   D-Glutamate <-> L-Glutamate  (cytosol)
   Genes: WP_019118124.1

31. Murein D,D-carboxypeptidase (murein5px4p) (periplasm) (MDDCP1ex), EC 3.4.16.4
   H2O + Two disacharide linked murein units, pentapeptide crosslinked tetrapeptide (A2pm->D-ala) (middle of chain) -> D-Alanine + Two disacharide linked murein units, tetrapeptide corsslinked tetrapeptide (A2pm->D-ala) (middle of chain)  (extracellular space)
   Genes: WP_019117411.1

32. Murein D,D-carboxypeptidase (murein5px4px4p) (periplasm) (MDDCP2ex), EC 3.4.16.4
   H2O + Three disacharide linked murein units (pentapeptide crosslinked tetrapeptide (A2pm->D-ala) tetrapeptide corsslinked tetrapeptide (A2pm->D-ala)) (middle of chain) -> D-Alanine + Three disacharide linked murein units (tetrapeptide crosslinked tetrapeptide (A2pm->D-ala) & tetrapeptide corsslinked tetrapeptide (A2pm->D-ala)) (middle of chain)  (extracellular space)
   Genes: WP_019117411.1

33. Murein D,D-carboxypeptidase (murein5p5p) (periplasm) (MDDCP3ex), EC 3.4.16.4
   H2O + Two linked disacharide pentapeptide murein units (uncrosslinked, middle of chain) -> D-Alanine + Two linked disacharide pentapeptide and tetrapeptide murein units (uncrosslinked, middle of chain)  (extracellular space)
   Genes: WP_019117411.1

34. Murein D,D-carboxypeptidase (murein5p4p) (periplasm) (MDDCP4ex), EC 3.4.16.4
   H2O + Two linked disacharide pentapeptide and tetrapeptide murein units (uncrosslinked, middle of chain) -> D-Alanine + Two linked disacharide tetrapeptide murein units (uncrosslinked, middle of chain)  (extracellular space)
   Genes: WP_019117411.1

35. Murein D,D-carboxypeptidase (murein5p3p) (periplasm) (MDDCP5ex), EC 3.4.16.4
   H2O + Two linked disacharide pentapeptide and tripeptide murein units (uncrosslinked, middle of chain) -> D-Alanine + Two linked disacharide tetrapeptide and tripeptide murein units (uncrosslinked, middle of chain)  (extracellular space)
   Genes: WP_019117411.1

36. DTDP-4-dehydrorhamnose reductase (TDPDRR), EC 1.1.1.133
   DTDP-4-dehydro-6-deoxy-L-mannose + H+ + NADPH -> DTDP-L-rhamnose + NADP+  (cytosol)
   Genes: WP_004838306.1

37. Undecaprenyl-diphosphatase (UDCPDP)
   H2O + Undecaprenyl diphosphate -> H+ + Phosphate + Undecaprenyl phosphate  (cytosol)
   Genes: WP_019118003.1 or WP_019118895.1

38. Undecaprenyl-diphosphatase (periplasm) (UDCPDPex)
   H2O + Undecaprenyl diphosphate -> H+ + Phosphate + Undecaprenyl phosphate  (extracellular space)
   Genes: WP_019118895.1